Ascorbate and aldarate metabolism in Kluyveromyces marxianus
Subsystem of The Consensus Genome-Scale Metabolic Model of Kluyveromyces marxianus (LabFisUFV/KmarxianusEthanol), a genome-scale metabolic model of Kluyveromyces marxianus. It holds 5 reactions and 2 genes.

1. myo-Inositol:oxygen oxidoreductase (r_0101), EC 1.13.99.1
   myo-inositol + oxygen + 3.91938 prot_W0T623 => H2O + D-glucuronate  (cytoplasm)
   Genes: MIOX5

2. ascorbate[c]<=>L-xylo-hexulonolactone[c] (r_0099), EC 1.1.3.8
   ascorbate + 17.6054 prot_W0TIY0 => L-xylo-hexulonolactone  (cytoplasm)
   Genes: ALO1

3. ascorbate[c]<=>L-xylo-hexulonolactone[c] (reversible) (r_0099_REV), EC 1.1.3.8
   L-xylo-hexulonolactone + 17.525 prot_W0TIY0 => ascorbate  (cytoplasm)
   Genes: ALO1

4. L-gulono-1,4-lactone:oxygen 2-oxidoreductase (reversible) (r_0100_REV), EC 1.1.3.8
   hydrogen peroxide + L-xylo-hexulonolactone + 17.525 prot_W0TIY0 => oxygen + L-gulono-1,4-lactone  (cytoplasm)
   Genes: ALO1

5. L-gulono-1,4-lactone:oxygen 2-oxidoreductase (r_0100), EC 1.1.3.8
   oxygen + L-gulono-1,4-lactone + 20.1125 prot_W0TIY0 => hydrogen peroxide + L-xylo-hexulonolactone  (cytoplasm)
   Genes: ALO1